# Metabolic pathways - Pseudoalteromonas sp. PS1M3 (part 2 of 6)
KEGG pathway psps01100
Organism: Pseudoalteromonas sp. PS1M3 (Prokaryotes > Bacteria > other Gammaproteobacteria > Pseudoalteromonas)
The steps and any description are KEGG's general ones. This genome's genes are matched to them by orthology.
Only part of this genome's gene assignments is listed here.

Heme biosynthesis, plants and bacteria, glutamate => heme (module M00121, complete in this genome)
9. Protoporphyrinogen IX <=> Protoporphyrin. Reaction R03222 or R09489 or R12605.
10. Protoporphyrin <=> Heme. Protoporphyrin + Fe2+ <=> Heme + 2 H+ (R00310, EC 4.98.1.1). Catalysed by protoporphyrin/coproporphyrin ferrochelatase: hemH2 (PS1M3_34100).

Citrate cycle, first carbon oxidation, oxaloacetate => 2-oxoglutarate (module M00010, complete in this genome)
1. Oxaloacetate + Acetyl-CoA <=> Citrate. Citrate + CoA <=> Acetyl-CoA + H2O + Oxaloacetate (R00351, EC 2.3.3.1, 2.3.3.5). Catalysed by citrate synthase: gltA (PS1M3_16760); 2-methylcitrate synthase: prpC (PS1M3_18070).
2. Citrate <=> Isocitrate. Citrate <=> cis-Aconitate + H2O (R01325, EC 4.2.1.3). Catalysed by aconitate hydratase A / 2-methylisocitrate dehydratase: PS1M3_30740. Then: Isocitrate <=> cis-Aconitate + H2O (R01900, EC 4.2.1.3). Catalysed by aconitate hydratase A / 2-methylisocitrate dehydratase: PS1M3_30740. Alternatively: Citrate <=> Isocitrate (R01324, EC 4.2.1.3). Catalysed by aconitate hydratase A / 2-methylisocitrate dehydratase: PS1M3_30740.
3. Isocitrate <=> 2-Oxoglutarate. Isocitrate + NADP+ <=> Oxalosuccinate + NADPH + H+ (R01899, EC 1.1.1.42). Catalysed by isocitrate dehydrogenase: icd (PS1M3_13300). Then: Oxalosuccinate <=> 2-Oxoglutarate + CO2 (R00268, EC 1.1.1.42). Catalysed by isocitrate dehydrogenase: icd. Alternatively: Isocitrate + NADP+ <=> 2-Oxoglutarate + CO2 + NADPH + H+ (R00267, EC 1.1.1.42). Catalysed by isocitrate dehydrogenase: icd. Alternatively: Isocitrate + NAD+ <=> 2-Oxoglutarate + CO2 + NADH + H+ (R00709, EC 1.1.1.41). Catalysed by isocitrate dehydrogenase (NAD+): PS1M3_37950.

Gluconeogenesis, oxaloacetate => fructose-6P (module M00003, complete in this genome)
1. Oxaloacetate <=> Phosphoenolpyruvate. ATP + Oxaloacetate <=> ADP + Phosphoenolpyruvate + CO2 (R00341, EC 4.1.1.49). Catalysed by phosphoenolpyruvate carboxykinase (ATP): pckA (PS1M3_02240).
2. Phosphoenolpyruvate <=> 2-Phospho-D-glycerate. 2-Phospho-D-glycerate <=> Phosphoenolpyruvate + H2O (R00658, EC 4.2.1.11). Catalysed by enolase 1/2/3: eno (PS1M3_23600).
3. 2-Phospho-D-glycerate <=> 3-Phospho-D-glycerate (R01518, EC 5.4.2.12). Catalysed by 2,3-bisphosphoglycerate-independent phosphoglycerate mutase: gpmI (PS1M3_28770).
4. 3-Phospho-D-glycerate <=> 3-Phospho-D-glyceroyl phosphate. ATP + 3-Phospho-D-glycerate <=> ADP + 3-Phospho-D-glyceroyl phosphate (R01512, EC 2.7.2.3). Catalysed by phosphoglycerate kinase: pgk (PS1M3_25070).
5. 3-Phospho-D-glyceroyl phosphate <=> D-Glyceraldehyde 3-phosphate. D-Glyceraldehyde 3-phosphate + Orthophosphate + NAD+ <=> 3-Phospho-D-glyceroyl phosphate + NADH + H+ (R01061, EC 1.2.1.12). Catalysed by glyceraldehyde 3-phosphate dehydrogenase (phosphorylating): gapB (PS1M3_11190), hexC (PS1M3_13900).
6. D-Glyceraldehyde 3-phosphate <=> Glycerone phosphate (R01015, EC 5.3.1.1). Catalysed by triosephosphate isomerase (TIM): tpiA (PS1M3_08940).
7. Glycerone phosphate + D-Glyceraldehyde 3-phosphate <=> D-Fructose 1,6-bisphosphate. D-Fructose 1,6-bisphosphate <=> Glycerone phosphate + D-Glyceraldehyde 3-phosphate (R01068, EC 4.1.2.13). Catalysed by fructose-bisphosphate aldolase, class II: fba (PS1M3_25060).
8. D-Fructose 1,6-bisphosphate <=> D-Fructose 6-phosphate. D-Fructose 1,6-bisphosphate + H2O <=> D-Fructose 6-phosphate + Orthophosphate (R00762, EC 3.1.3.11). Catalysed by fructose-1,6-bisphosphatase I: fbp (PS1M3_04440).

Methylcitrate cycle (module M00982, complete in this genome)
1. Oxaloacetate + Propanoyl-CoA <=> 2-Methylcitrate. 2-Methylcitrate + CoA <=> Propanoyl-CoA + Oxaloacetate + H2O (R00931, EC 2.3.3.5). Catalysed by 2-methylcitrate synthase: prpC.
2. 2-Methylcitrate <=> 2-Methyl-trans-aconitate. 2-Methylcitrate <=> 2-Methyl-trans-aconitate + H2O (R11263, EC 4.2.1.117). Catalysed by 2-methylcitrate dehydratase (2-methyl-trans-aconitate forming): acnD (PS1M3_18060).
3. 2-Methyl-trans-aconitate <=> (Z)-But-2-ene-1,2,3-tricarboxylate (R11264, EC 5.3.3.-). Catalysed by 2-methylaconitate isomerase: PS1M3_18050.
4. (Z)-But-2-ene-1,2,3-tricarboxylate <=> (2S,3R)-3-Hydroxybutane-1,2,3-tricarboxylate. (2S,3R)-3-Hydroxybutane-1,2,3-tricarboxylate <=> (Z)-But-2-ene-1,2,3-tricarboxylate + H2O (R04425, EC 4.2.1.99). Catalysed by aconitate hydratase A / 2-methylisocitrate dehydratase: PS1M3_30740.
5. (2S,3R)-3-Hydroxybutane-1,2,3-tricarboxylate <=> Succinate. (2S,3R)-3-Hydroxybutane-1,2,3-tricarboxylate <=> Pyruvate + Succinate (R00409, EC 4.1.3.30). Catalysed by methylisocitrate lyase: prpB (PS1M3_18080).
6. Succinate <=> Fumarate. Quinone + Succinate <=> Hydroquinone + Fumarate (R02164, EC 1.3.5.1). Catalysed by succinate dehydrogenase flavoprotein subunit: sdhA (PS1M3_16730); succinate dehydrogenase iron-sulfur subunit: sdhB (PS1M3_16720); succinate dehydrogenase cytochrome b subunit: sdhC (PS1M3_16750); succinate dehydrogenase membrane anchor subunit: sdhD (PS1M3_16740).
7. Fumarate <=> (S)-Malate. (S)-Malate <=> Fumarate + H2O (R01082, EC 4.2.1.2). Catalysed by fumarate hydratase, class II: fumC (PS1M3_00440).
8. (S)-Malate <=> Oxaloacetate. (S)-Malate + NAD+ <=> Oxaloacetate + NADH + H+ (R00342, EC 1.1.1.37). Catalysed by malate dehydrogenase: mdh (PS1M3_28460).

Ubiquinone biosynthesis, prokaryotes, chorismate (+ polyprenyl-PP) => ubiquinol (module M00117, complete in this genome)
1. Chorismate <=> 4-Hydroxybenzoate. 4-Hydroxybenzoate + Pyruvate <=> Chorismate (R01302, EC 4.1.3.40). Catalysed by chorismate lyase: ubiC (PS1M3_06560).
2. 4-Hydroxybenzoate + all-trans-Polyprenyl diphosphate <=> 4-Hydroxy-3-polyprenylbenzoate. all-trans-Polyprenyl diphosphate + 4-Hydroxybenzoate <=> 4-Hydroxy-3-polyprenylbenzoate + Diphosphate (R05000, EC 2.5.1.39). Catalysed by 4-hydroxybenzoate polyprenyltransferase: ubiA (PS1M3_06570).
3. 4-Hydroxy-3-polyprenylbenzoate <=> 2-Polyprenylphenol. 2-Polyprenylphenol + CO2 <=> 4-Hydroxy-3-polyprenylbenzoate (R04985, EC 4.1.1.98). Catalysed by 4-hydroxy-3-polyprenylbenzoate decarboxylase: ubiD (PS1M3_31370); flavin prenyltransferase: ubiX (PS1M3_06690).
4. 2-Polyprenylphenol <=> 2-Polyprenyl-6-hydroxyphenol. 2-Polyprenylphenol + NADPH + H+ + Oxygen <=> 2-Polyprenyl-6-hydroxyphenol + NADP+ + H2O (R08768, EC 1.14.13.240). Catalysed by 2-polyprenylphenol 6-hydroxylase: visC (PS1M3_26400).
5. 2-Polyprenyl-6-hydroxyphenol <=> 2-Polyprenyl-6-methoxyphenol. 2-Polyprenyl-6-hydroxyphenol + S-Adenosyl-L-methionine <=> 2-Polyprenyl-6-methoxyphenol + S-Adenosyl-L-homocysteine (R08769, EC 2.1.1.222). Catalysed by 2-polyprenyl-6-hydroxyphenyl methylase / 3-demethylubiquinone-9 3-methyltransferase: ubiG (PS1M3_15110).
6. 2-Polyprenyl-6-methoxyphenol <=> 2-Methoxy-6-all-trans-polyprenyl-1,4-benzoquinol. Reaction R12658.
7. 2-Methoxy-6-all-trans-polyprenyl-1,4-benzoquinol <=> 5-Methoxy-2-methyl-3-(all-trans-polyprenyl)benzene-1,4-diol. S-Adenosyl-L-methionine + 2-Methoxy-6-all-trans-polyprenyl-1,4-benzoquinol <=> S-Adenosyl-L-homocysteine + 5-Methoxy-2-methyl-3-(all-trans-polyprenyl)benzene-1,4-diol (R09737, EC 2.1.1.201). Catalysed by demethylmenaquinone methyltransferase / 2-methoxy-6-polyprenyl-1,4-benzoquinol methylase: ubiE (PS1M3_00820).
8. 5-Methoxy-2-methyl-3-(all-trans-polyprenyl)benzene-1,4-diol <=> 3-Demethylubiquinol. Reaction R12067.
9. 3-Demethylubiquinol <=> Ubiquinol. S-Adenosyl-L-methionine + 3-Demethylubiquinol <=> S-Adenosyl-L-homocysteine + Ubiquinol (R12657, EC 2.1.1.64). Catalysed by 2-polyprenyl-6-hydroxyphenyl methylase / 3-demethylubiquinone-9 3-methyltransferase: ubiG.

Pyridoxal phosphate biosynthesis, erythrose-4P => pyridoxal-P (module M00124, complete in this genome)
1. D-Erythrose 4-phosphate <=> 4-Phospho-D-erythronate. D-Erythrose 4-phosphate + NAD+ + H2O <=> 4-Phospho-D-erythronate + NADH + H+ (R01825, EC 1.2.1.72). Catalysed by D-erythrose 4-phosphate dehydrogenase: epd (PS1M3_25080).
2. 4-Phospho-D-erythronate <=> 2-Oxo-3-hydroxy-4-phosphobutanoate. 4-Phospho-D-erythronate + NAD+ <=> 2-Oxo-3-hydroxy-4-phosphobutanoate + NADH + H+ (R04210, EC 1.1.1.290). Catalysed by erythronate-4-phosphate dehydrogenase: pdxB (PS1M3_09030).
3. 2-Oxo-3-hydroxy-4-phosphobutanoate <=> O-Phospho-4-hydroxy-L-threonine. O-Phospho-4-hydroxy-L-threonine + 2-Oxoglutarate <=> 2-Oxo-3-hydroxy-4-phosphobutanoate + L-Glutamate (R05085, EC 2.6.1.52). Catalysed by phosphoserine aminotransferase: serC (PS1M3_15130).
4. O-Phospho-4-hydroxy-L-threonine <=> 2-Amino-3-oxo-4-phosphonooxybutyrate. O-Phospho-4-hydroxy-L-threonine + NAD+ <=> 2-Amino-3-oxo-4-phosphonooxybutyrate + NADH + H+ (R05681, EC 1.1.1.262). Catalysed by 4-hydroxythreonine-4-phosphate dehydrogenase: pdxA (PS1M3_28220).
5. 2-Amino-3-oxo-4-phosphonooxybutyrate <=> 3-Amino-2-oxopropyl phosphate. 2-Amino-3-oxo-4-phosphonooxybutyrate <=> 3-Amino-2-oxopropyl phosphate + CO2 (R07406, EC 1.1.1.262). Catalysed by 4-hydroxythreonine-4-phosphate dehydrogenase: pdxA.
6. 3-Amino-2-oxopropyl phosphate <=> Pyridoxine phosphate. 3-Amino-2-oxopropyl phosphate + 1-Deoxy-D-xylulose 5-phosphate <=> Pyridoxine phosphate + Orthophosphate + 2 H2O (R05838, EC 2.6.99.2). Catalysed by pyridoxine 5-phosphate synthase: pdxJ (PS1M3_23660).
7. Pyridoxine phosphate <=> Pyridoxal phosphate. Pyridoxine phosphate + Oxygen <=> Hydrogen peroxide + Pyridoxal phosphate (R00278, EC 1.4.3.5). Catalysed by pyridoxamine 5'-phosphate oxidase: pdxH (PS1M3_24420).

UDP-MurNAc biosynthesis, Fru-6P => UDP-MurNAc (module M00995, complete in this genome)
1. D-Fructose 6-phosphate <=> D-Glucosamine 6-phosphate. L-Glutamine + D-Fructose 6-phosphate <=> L-Glutamate + D-Glucosamine 6-phosphate (R00768, EC 2.6.1.16). Catalysed by glutamine---fructose-6-phosphate transaminase (isomerizing): glmS (PS1M3_32230).
2. D-Glucosamine 6-phosphate <=> alpha-D-Glucosamine 1-phosphate. alpha-D-Glucosamine 1-phosphate <=> D-Glucosamine 6-phosphate (R02060, EC 5.4.2.10). Catalysed by phosphoglucosamine mutase: glmM (PS1M3_08930).
3. alpha-D-Glucosamine 1-phosphate <=> N-Acetyl-alpha-D-glucosamine 1-phosphate. Acetyl-CoA + alpha-D-Glucosamine 1-phosphate <=> CoA + N-Acetyl-alpha-D-glucosamine 1-phosphate (R05332, EC 2.3.1.157). Catalysed by bifunctional UDP-N-acetylglucosamine pyrophosphorylase / glucosamine-1-phosphate N-acetyltransferase: glmU (PS1M3_32290).
4. N-Acetyl-alpha-D-glucosamine 1-phosphate <=> UDP-N-acetyl-alpha-D-glucosamine. UTP + N-Acetyl-alpha-D-glucosamine 1-phosphate <=> Diphosphate + UDP-N-acetyl-alpha-D-glucosamine (R00416, EC 2.7.7.23). Catalysed by bifunctional UDP-N-acetylglucosamine pyrophosphorylase / glucosamine-1-phosphate N-acetyltransferase: glmU.
5. UDP-N-acetyl-alpha-D-glucosamine <=> UDP-N-acetyl-3-(1-carboxyvinyl)-D-glucosamine. Phosphoenolpyruvate + UDP-N-acetyl-alpha-D-glucosamine <=> UDP-N-acetyl-3-(1-carboxyvinyl)-D-glucosamine + Orthophosphate (R00660, EC 2.5.1.7). Catalysed by UDP-N-acetylglucosamine 1-carboxyvinyltransferase: murA (PS1M3_05030).
6. UDP-N-acetyl-3-(1-carboxyvinyl)-D-glucosamine <=> UDP-N-acetylmuramate. UDP-N-acetylmuramate + NAD+ <=> UDP-N-acetyl-3-(1-carboxyvinyl)-D-glucosamine + NADH + H+ (R03191, EC 1.3.1.98). Catalysed by UDP-N-acetylmuramate dehydrogenase: murB (PS1M3_00940). Alternatively: UDP-N-acetylmuramate + NADP+ <=> UDP-N-acetyl-3-(1-carboxyvinyl)-D-glucosamine + NADPH + H+ (R03192, EC 1.3.1.98). Catalysed by UDP-N-acetylmuramate dehydrogenase: murB.

Shikimate pathway, phosphoenolpyruvate + erythrose-4P => chorismate (module M00022, complete in this genome)
1. Phosphoenolpyruvate + D-Erythrose 4-phosphate <=> 2-Dehydro-3-deoxy-D-arabino-heptonate 7-phosphate. Reaction R01826.
2. 2-Dehydro-3-deoxy-D-arabino-heptonate 7-phosphate <=> 3-Dehydroquinate. 2-Dehydro-3-deoxy-D-arabino-heptonate 7-phosphate <=> 3-Dehydroquinate + Orthophosphate (R03083, EC 4.2.3.4). Catalysed by 3-dehydroquinate synthase: aroB (PS1M3_03280).
3. 3-Dehydroquinate <=> 3-Dehydroshikimate. 3-Dehydroquinate <=> 3-Dehydroshikimate + H2O (R03084, EC 4.2.1.10). Catalysed by 3-dehydroquinate dehydratase II: aroQ (PS1M3_29780).
4. 3-Dehydroshikimate <=> Shikimate. Shikimate + NADP+ <=> 3-Dehydroshikimate + NADPH + H+ (R02413, EC 1.1.1.25). Catalysed by shikimate dehydrogenase: aroE (PS1M3_00310).
5. Shikimate <=> Shikimate 3-phosphate. ATP + Shikimate <=> ADP + Shikimate 3-phosphate (R02412, EC 2.7.1.71). Catalysed by shikimate kinase: aroK (PS1M3_03270).
6. Shikimate 3-phosphate <=> 5-O-(1-Carboxyvinyl)-3-phosphoshikimate. Phosphoenolpyruvate + Shikimate 3-phosphate <=> Orthophosphate + 5-O-(1-Carboxyvinyl)-3-phosphoshikimate (R03460, EC 2.5.1.19). Catalysed by 3-phosphoshikimate 1-carboxyvinyltransferase: aroA (PS1M3_15140).
7. 5-O-(1-Carboxyvinyl)-3-phosphoshikimate <=> Chorismate. 5-O-(1-Carboxyvinyl)-3-phosphoshikimate <=> Chorismate + Orthophosphate (R01714, EC 4.2.3.5). Catalysed by chorismate synthase: aroC (PS1M3_21550).

Threonine biosynthesis, aspartate => homoserine => threonine (module M00018, complete in this genome)
1. L-Aspartate <=> 4-Phospho-L-aspartate. Reaction R00480 (lysC_1, lysC_2, thrA), as in step 1 of module M00016.
2. 4-Phospho-L-aspartate <=> L-Aspartate 4-semialdehyde. Reaction R02291 (asd-2, asd), as in step 2 of module M00016.
3. L-Aspartate 4-semialdehyde <=> L-Homoserine. L-Homoserine + NAD+ <=> L-Aspartate 4-semialdehyde + NADH + H+ (R01773, EC 1.1.1.3). Catalysed by bifunctional aspartokinase / homoserine dehydrogenase 1: thrA. Alternatively: L-Homoserine + NADP+ <=> L-Aspartate 4-semialdehyde + NADPH + H+ (R01775, EC 1.1.1.3). Catalysed by bifunctional aspartokinase / homoserine dehydrogenase 1: thrA.
4. L-Homoserine <=> O-Phospho-L-homoserine. ATP + L-Homoserine <=> ADP + O-Phospho-L-homoserine (R01771, EC 2.7.1.39). Catalysed by homoserine kinase: thrB (PS1M3_06110).
5. O-Phospho-L-homoserine <=> L-Threonine. O-Phospho-L-homoserine + H2O <=> L-Threonine + Orthophosphate (R01466, EC 4.2.3.1). Catalysed by threonine synthase: thrC (PS1M3_06120).

Ornithine biosynthesis, glutamate => ornithine (module M00028, complete in this genome)
1. L-Glutamate <=> N-Acetyl-L-glutamate. Acetyl-CoA + L-Glutamate <=> CoA + N-Acetyl-L-glutamate (R00259, EC 2.3.1.1). Catalysed by argininosuccinate lyase / amino-acid N-acetyltransferase: argH (PS1M3_06800).
2. N-Acetyl-L-glutamate <=> N-Acetyl-L-glutamate 5-phosphate. ATP + N-Acetyl-L-glutamate <=> ADP + N-Acetyl-L-glutamate 5-phosphate (R02649, EC 2.7.2.8). Catalysed by acetylglutamate kinase: argB (PS1M3_06770).
3. N-Acetyl-L-glutamate 5-phosphate <=> N-Acetyl-L-glutamate 5-semialdehyde. N-Acetyl-L-glutamate 5-semialdehyde + Orthophosphate + NADP+ <=> N-Acetyl-L-glutamate 5-phosphate + NADPH + H+ (R03443, EC 1.2.1.38). Catalysed by N-acetyl-gamma-glutamyl-phosphate reductase: argC (PS1M3_06760).
4. N-Acetyl-L-glutamate 5-semialdehyde <=> N-Acetylornithine. N-Acetylornithine + 2-Oxoglutarate <=> N-Acetyl-L-glutamate 5-semialdehyde + L-Glutamate (R02283, EC 2.6.1.11). Catalysed by acetylornithine/N-succinyldiaminopimelate aminotransferase: argD_1, argD_2.
5. N-Acetylornithine <=> L-Ornithine. N-Acetylornithine + H2O <=> Acetate + L-Ornithine (R00669, EC 3.5.1.16). Catalysed by acetylornithine deacetylase: argE (PS1M3_06750).

Guanine ribonucleotide biosynthesis, IMP => GDP,GTP (module M00050, complete in this genome)
1. IMP <=> Xanthosine 5'-phosphate. IMP + NAD+ + H2O <=> Xanthosine 5'-phosphate + NADH + H+ (R01130, EC 1.1.1.205). Catalysed by IMP dehydrogenase: guaB (PS1M3_24490).
2. Xanthosine 5'-phosphate <=> GMP. ATP + Xanthosine 5'-phosphate + Ammonia <=> AMP + Diphosphate + GMP (R01230, EC 6.3.5.2). Catalysed by GMP synthase (glutamine-hydrolysing): guaA_2 (PS1M3_24480). Alternatively: ATP + Xanthosine 5'-phosphate + L-Glutamine + H2O <=> AMP + Diphosphate + GMP + L-Glutamate (R01231, EC 6.3.5.2). Catalysed by GMP synthase (glutamine-hydrolysing): guaA_2.
3. GMP <=> GDP. ATP + GMP <=> ADP + GDP (R00332, EC 2.7.4.8). Catalysed by guanylate kinase: gmk (PS1M3_02590).
4. GDP <=> GTP. ATP + GDP <=> ADP + GTP (R00330, EC 2.7.4.6). Catalysed by nucleoside-diphosphate kinase: ndk (PS1M3_34600).

Pyrimidine ribonucleotide biosynthesis, UMP => UDP/UTP,CDP/CTP (module M00052, complete in this genome)
1. UMP <=> UDP. ATP + UMP <=> ADP + UDP (R00158, EC 2.7.4.22). Catalysed by uridylate kinase: pyrH (PS1M3_09910).
2. UDP <=> UTP. ATP + UDP <=> ADP + UTP (R00156, EC 2.7.4.6). Catalysed by nucleoside-diphosphate kinase: ndk.
3. UTP <=> CTP. ATP + UTP + Ammonia <=> ADP + Orthophosphate + CTP (R00571, EC 6.3.4.2). Catalysed by CTP synthase: pyrG (PS1M3_23610). Alternatively: ATP + UTP + L-Glutamine + H2O <=> ADP + Orthophosphate + CTP + L-Glutamate (R00573, EC 6.3.4.2). Catalysed by CTP synthase: pyrG.
4. CTP <=> CDP. ATP + CDP <=> ADP + CTP (R00570, EC 2.7.4.6). Catalysed by nucleoside-diphosphate kinase: ndk.

Pentose phosphate pathway, oxidative phase, glucose-6P => ribulose-5P (module M00006, complete in this genome)
1. beta-D-Glucose 6-phosphate <=> D-Glucono-1,5-lactone 6-phosphate. beta-D-Glucose 6-phosphate + NADP+ <=> D-Glucono-1,5-lactone 6-phosphate + NADPH + H+ (R02736, EC 1.1.1.363, 1.1.1.49). Catalysed by glucose-6-phosphate 1-dehydrogenase: zwf (PS1M3_19950). Alternatively: beta-D-Glucose 6-phosphate + NAD+ <=> D-Glucono-1,5-lactone 6-phosphate + NADH + H+ (R10907, EC 1.1.1.363). Catalysed by glucose-6-phosphate 1-dehydrogenase: zwf.
2. D-Glucono-1,5-lactone 6-phosphate <=> 6-Phospho-D-gluconate. D-Glucono-1,5-lactone 6-phosphate + H2O <=> 6-Phospho-D-gluconate (R02035, EC 3.1.1.31). Catalysed by 6-phosphogluconolactonase: pgl (PS1M3_19940).
3. 6-Phospho-D-gluconate <=> D-Ribulose 5-phosphate. 6-Phospho-D-gluconate + NADP+ <=> D-Ribulose 5-phosphate + CO2 + NADPH + H+ (R01528, EC 1.1.1.44). Catalysed by 6-phosphogluconate dehydrogenase: gnd (PS1M3_14330). Alternatively: 6-Phospho-D-gluconate + NAD+ <=> D-Ribulose 5-phosphate + CO2 + NADH + H+ (R10221, EC 1.1.1.343). Catalysed by 6-phosphogluconate dehydrogenase: gnd.

NAD biosynthesis, aspartate => quinolinate => NAD (module M00115, complete in this genome)
1. L-Aspartate <=> Iminoaspartate. L-Aspartate + Oxygen <=> Iminoaspartate + Hydrogen peroxide (R00481, EC 1.4.3.16). Catalysed by L-aspartate oxidase: nadB (PS1M3_23760).
2. Iminoaspartate <=> Quinolinate. Quinolinate + 2 H2O + Orthophosphate <=> Iminoaspartate + Glycerone phosphate (R04292, EC 2.5.1.72). Catalysed by quinolinate synthase: nadA (PS1M3_11650).
3. Quinolinate <=> Nicotinate D-ribonucleotide. Nicotinate D-ribonucleotide + Diphosphate + CO2 <=> Quinolinate + 5-Phospho-alpha-D-ribose 1-diphosphate (R03348, EC 2.4.2.19). Catalysed by nicotinate-nucleotide pyrophosphorylase (carboxylating): nadC (PS1M3_28590).
4. Nicotinate D-ribonucleotide <=> Deamino-NAD+. ATP + Nicotinate D-ribonucleotide <=> Diphosphate + Deamino-NAD+ (R03005, EC 2.7.7.18). Catalysed by nicotinate-nucleotide adenylyltransferase: nadD (PS1M3_21130).
5. Deamino-NAD+ <=> NAD+. ATP + Deamino-NAD+ + Ammonia <=> AMP + Diphosphate + NAD+ (R00189, EC 6.3.1.5). Catalysed by NAD+ synthase: nadE (PS1M3_31680).

Biotin biosynthesis, pimeloyl-ACP/CoA => biotin (module M00123, complete in this genome)
1. Pimeloyl-[acyl-carrier protein] <=> 8-Amino-7-oxononanoate. Pimeloyl-[acyl-carrier protein] + L-Alanine <=> 8-Amino-7-oxononanoate + Acyl-carrier protein + CO2 (R10124, EC 2.3.1.47). Catalysed by 8-amino-7-oxononanoate synthase: bioF (PS1M3_16300).
2. New starting compound: Pimeloyl-CoA <=> 8-Amino-7-oxononanoate. Pimeloyl-CoA + L-Alanine <=> 8-Amino-7-oxononanoate + CoA + CO2 (R03210, EC 2.3.1.47). Catalysed by 8-amino-7-oxononanoate synthase: bioF.
3. 8-Amino-7-oxononanoate <=> 7,8-Diaminononanoate. S-Adenosyl-L-methionine + 8-Amino-7-oxononanoate <=> S-Adenosyl-4-methylthio-2-oxobutanoate + 7,8-Diaminononanoate (R03231, EC 2.6.1.62). Catalysed by adenosylmethionine---8-amino-7-oxononanoate aminotransferase: bioA (PS1M3_16320).
4. 7,8-Diaminononanoate <=> Dethiobiotin. ATP + 7,8-Diaminononanoate + CO2 <=> ADP + Orthophosphate + Dethiobiotin (R03182, EC 6.3.3.3). Catalysed by dethiobiotin synthetase: bioD (PS1M3_16280).
5. Dethiobiotin <=> Biotin. Dethiobiotin + Sulfur donor + 2 S-Adenosyl-L-methionine + 2 e- + 2 H+ <=> Biotin + 2 L-Methionine + 2 5'-Deoxyadenosine (R01078, EC 2.8.1.6). Catalysed by biotin synthase: bioB (PS1M3_16310).

Leucine degradation, leucine => acetoacetate + acetyl-CoA (module M00036, complete in this genome)
1. L-Leucine <=> 4-Methyl-2-oxopentanoate. Reaction R01090.
2. 4-Methyl-2-oxopentanoate + Enzyme N6-(lipoyl)lysine => [Dihydrolipoyllysine-residue (2-methylpropanoyl)transferase] S-(3-methylbutanoyl)dihydrolipoyllysine. 4-Methyl-2-oxopentanoate + Thiamin diphosphate <=> 3-Methyl-1-hydroxybutyl-ThPP + CO2 (R07601, EC 1.2.4.4). Catalysed by 2-oxoisovalerate dehydrogenase E1 component subunit alpha: bkdA1 (PS1M3_16560); 2-oxoisovalerate dehydrogenase E1 component subunit beta: bkdA2 (PS1M3_16550). Then: 3-Methyl-1-hydroxybutyl-ThPP + Enzyme N6-(lipoyl)lysine <=> [Dihydrolipoyllysine-residue (2-methylpropanoyl)transferase] S-(3-methylbutanoyl)dihydrolipoyllysine + Thiamin diphosphate (R07602, EC 1.2.4.4). Catalysed by 2-oxoisovalerate dehydrogenase E1 component subunit alpha: bkdA1; 2-oxoisovalerate dehydrogenase E1 component subunit beta: bkdA2.
3. [Dihydrolipoyllysine-residue (2-methylpropanoyl)transferase] S-(3-methylbutanoyl)dihydrolipoyllysine <=> 3-Methylbutanoyl-CoA + Enzyme N6-(dihydrolipoyl)lysine. 3-Methylbutanoyl-CoA + Enzyme N6-(dihydrolipoyl)lysine <=> CoA + [Dihydrolipoyllysine-residue (2-methylpropanoyl)transferase] S-(3-methylbutanoyl)dihydrolipoyllysine (R04097, EC 2.3.1.168). Catalysed by 2-oxoisovalerate dehydrogenase E2 component (dihydrolipoyl transacylase): bkdB (PS1M3_16540).
4. Enzyme N6-(dihydrolipoyl)lysine <=> Enzyme N6-(lipoyl)lysine. Reaction R07618.
5. From the product of step 3: 3-Methylbutanoyl-CoA <=> 3-Methylcrotonyl-CoA. Reaction R04095.
6. 3-Methylcrotonyl-CoA <=> 3-Methylglutaconyl-CoA. ATP + 3-Methylcrotonyl-CoA + HCO3- <=> ADP + Orthophosphate + 3-Methylglutaconyl-CoA (R04138, EC 6.4.1.4). Catalysed by 3-methylcrotonyl-CoA carboxylase alpha subunit: liuD (PS1M3_15380); 3-methylcrotonyl-CoA carboxylase beta subunit: liuB (PS1M3_15400).
7. 3-Methylglutaconyl-CoA <=> (S)-3-Hydroxy-3-methylglutaryl-CoA. Reaction R02085.
8. (S)-3-Hydroxy-3-methylglutaryl-CoA <=> Acetoacetate. Reaction R01360.

CMP-KDO biosynthesis, ribulose-5P => CMP-KDO (module M00063, complete in this genome)
1. D-Ribulose 5-phosphate <=> D-Arabinose 5-phosphate. D-Arabinose 5-phosphate <=> D-Ribulose 5-phosphate (R01530, EC 5.3.1.13). Catalysed by arabinose-5-phosphate isomerase: kdsD (PS1M3_04950).
2. D-Arabinose 5-phosphate <=> 3-Deoxy-D-manno-octulosonate 8-phosphate. 3-Deoxy-D-manno-octulosonate 8-phosphate + Orthophosphate <=> Phosphoenolpyruvate + D-Arabinose 5-phosphate + H2O (R03254, EC 2.5.1.55). Catalysed by 2-dehydro-3-deoxyphosphooctonate aldolase (KDO 8-P synthase): kdsA (PS1M3_20800).
3. 3-Deoxy-D-manno-octulosonate 8-phosphate <=> 3-Deoxy-D-manno-octulosonate. 3-Deoxy-D-manno-octulosonate 8-phosphate + H2O <=> 3-Deoxy-D-manno-octulosonate + Orthophosphate (R03350, EC 3.1.3.45). Catalysed by 3-deoxy-D-manno-octulosonate 8-phosphate phosphatase (KDO 8-P phosphatase): kdsC (PS1M3_04940).
4. 3-Deoxy-D-manno-octulosonate <=> CMP-3-deoxy-D-manno-octulosonate. CTP + 3-Deoxy-D-manno-octulosonate <=> Diphosphate + CMP-3-deoxy-D-manno-octulosonate (R03351, EC 2.7.7.38). Catalysed by 3-deoxy-manno-octulosonate cytidylyltransferase (CMP-KDO synthetase): kdsB (PS1M3_16810).

Histidine degradation, histidine => N-formiminoglutamate => glutamate (module M00045, complete in this genome)
1. L-Histidine <=> Urocanate. L-Histidine <=> Urocanate + Ammonia (R01168, EC 4.3.1.3). Catalysed by histidine ammonia-lyase: hutH (PS1M3_03010).
2. Urocanate <=> 4-Imidazolone-5-propanoate. 4-Imidazolone-5-propanoate <=> Urocanate + H2O (R02914, EC 4.2.1.49). Catalysed by urocanate hydratase: hutU (PS1M3_03020).
3. 4-Imidazolone-5-propanoate <=> N-Formimino-L-glutamate. 4-Imidazolone-5-propanoate + H2O <=> N-Formimino-L-glutamate (R02288, EC 3.5.2.7). Catalysed by imidazolonepropionase: hutI (PS1M3_03040).
4. N-Formimino-L-glutamate <=> N-Formyl-L-glutamate. Reaction R02286.
5. N-Formyl-L-glutamate <=> L-Glutamate. Reaction R00525.
  Alternative to steps 4-5: N-Formimino-L-glutamate <=> L-Glutamate. N-Formimino-L-glutamate + H2O <=> L-Glutamate + Formamide (R02285, EC 3.5.3.8). Catalysed by formiminoglutamase: hutG (PS1M3_03060).

Pentose phosphate pathway, non-oxidative phase, fructose-6P => ribose-5P (module M00007, complete in this genome)
1. D-Fructose 6-phosphate + D-Glyceraldehyde 3-phosphate <=> D-Erythrose 4-phosphate + D-Xylulose 5-phosphate (R01067, EC 2.2.1.1). Catalysed by transketolase: tktA (PS1M3_24300).
2. D-Erythrose 4-phosphate + D-Fructose 6-phosphate <=> Sedoheptulose 7-phosphate + D-Glyceraldehyde 3-phosphate. Sedoheptulose 7-phosphate + D-Glyceraldehyde 3-phosphate <=> D-Erythrose 4-phosphate + D-Fructose 6-phosphate (R08575, EC 2.2.1.2). Catalysed by transaldolase: tal (PS1M3_27000).
3. Sedoheptulose 7-phosphate + D-Glyceraldehyde 3-phosphate <=> D-Ribose 5-phosphate + D-Xylulose 5-phosphate (R01641, EC 2.2.1.1). Catalysed by transketolase: tktA.
4. D-Xylulose 5-phosphate <=> D-Ribulose 5-phosphate. Reaction R01529.
5. D-Ribulose 5-phosphate <=> D-Ribose 5-phosphate. D-Ribose 5-phosphate <=> D-Ribulose 5-phosphate (R01056, EC 5.3.1.6). Catalysed by ribose 5-phosphate isomerase A: rpiA (PS1M3_24340).

Entner-Doudoroff pathway, glucose-6P => glyceraldehyde-3P + pyruvate (module M00008, complete in this genome)
1. beta-D-Glucose 6-phosphate <=> D-Glucono-1,5-lactone 6-phosphate. Reaction R02736 (zwf), as in step 1 of module M00006.
2. D-Glucono-1,5-lactone 6-phosphate <=> 6-Phospho-D-gluconate. Reaction R02035 (pgl), as in step 2 of module M00006.
3. 6-Phospho-D-gluconate <=> 2-Dehydro-3-deoxy-6-phospho-D-gluconate. 6-Phospho-D-gluconate <=> 2-Dehydro-3-deoxy-6-phospho-D-gluconate + H2O (R02036, EC 4.2.1.12). Catalysed by phosphogluconate dehydratase: edd (PS1M3_13880).
4. 2-Dehydro-3-deoxy-6-phospho-D-gluconate <=> D-Glyceraldehyde 3-phosphate + Pyruvate (R05605, EC 4.1.2.14). Catalysed by 2-dehydro-3-deoxyphosphogluconate aldolase / (4S)-4-hydroxy-2-oxoglutarate aldolase: PS1M3_13890.

Assimilatory sulfate reduction, sulfate => H2S (module M00176, complete in this genome)
1. Sulfate <=> Adenylyl sulfate. ATP + Sulfate <=> Diphosphate + Adenylyl sulfate (R00529, EC 2.7.7.4). Catalysed by sulfate adenylyltransferase subunit 1: cysN (PS1M3_30020); sulfate adenylyltransferase subunit 2: cysD (PS1M3_30010).
2. Adenylyl sulfate <=> 3'-Phosphoadenylyl sulfate. ATP + Adenylyl sulfate <=> ADP + 3'-Phosphoadenylyl sulfate (R00509, EC 2.7.1.25). Catalysed by adenylylsulfate kinase: cysC (PS1M3_30040).
3. 3'-Phosphoadenylyl sulfate <=> Sulfite. Thioredoxin + 3'-Phosphoadenylyl sulfate <=> Thioredoxin disulfide + Sulfite + Adenosine 3',5'-bisphosphate (R02021, EC 1.8.4.8). Catalysed by phosphoadenosine phosphosulfate reductase: cysH (PS1M3_30770).
4. Sulfite <=> Hydrogen sulfide. Hydrogen sulfide + 3 NADP+ + 3 H2O <=> Sulfite + 3 NADPH + 3 H+ (R00858, EC 1.8.1.2). Catalysed by sulfite reductase (NADPH) hemoprotein beta-component: cysI (PS1M3_30780).

Leucine biosynthesis, 2-oxoisovalerate => 2-oxoisocaproate (module M00432, complete in this genome)
1. 3-Methyl-2-oxobutanoic acid + Acetyl-CoA <=> alpha-Isopropylmalate. alpha-Isopropylmalate + CoA <=> Acetyl-CoA + 3-Methyl-2-oxobutanoic acid + H2O (R01213, EC 2.3.3.13). Catalysed by 2-isopropylmalate synthase: leuA (PS1M3_01210).
2. alpha-Isopropylmalate => (2R,3S)-3-Isopropylmalate. alpha-Isopropylmalate <=> 2-Isopropylmaleate + H2O (R03968, EC 4.2.1.33). Catalysed by 3-isopropylmalate/(R)-2-methylmalate dehydratase large subunit: leuC (PS1M3_01230); 3-isopropylmalate/(R)-2-methylmalate dehydratase small subunit: leuD (PS1M3_01240). Then: (2R,3S)-3-Isopropylmalate <=> 2-Isopropylmaleate + H2O (R04001, EC 4.2.1.33). Catalysed by 3-isopropylmalate/(R)-2-methylmalate dehydratase large subunit: leuC; 3-isopropylmalate/(R)-2-methylmalate dehydratase small subunit: leuD.
3. (2R,3S)-3-Isopropylmalate <=> 4-Methyl-2-oxopentanoate. (2R,3S)-3-Isopropylmalate + NAD+ <=> (2S)-2-Isopropyl-3-oxosuccinate + NADH + H+ (R04426, EC 1.1.1.85). Catalysed by 3-isopropylmalate dehydrogenase: leuB (PS1M3_01220). Then: 4-Methyl-2-oxopentanoate + CO2 <=> (2S)-2-Isopropyl-3-oxosuccinate (R01652). Non-enzymatic.

Glycogen biosynthesis, glucose-1P => glycogen/starch (module M00854, complete in this genome)
1. D-Glucose 1-phosphate <=> UDP-glucose. UTP + D-Glucose 1-phosphate <=> Diphosphate + UDP-glucose (R00289, EC 2.7.7.9). Catalysed by UTP--glucose-1-phosphate uridylyltransferase: galU_1 (PS1M3_04250), galU_2 (PS1M3_23530).
2. UDP-glucose <=> Amylose. Reaction R00292.
3. From the substrate of step 1: D-Glucose 1-phosphate <=> ADP-glucose. ATP + D-Glucose 1-phosphate <=> Diphosphate + ADP-glucose (R00948, EC 2.7.7.27). Catalysed by glucose-1-phosphate adenylyltransferase: glgC (PS1M3_37610).
4. ADP-glucose <=> Amylose. ADP-glucose + Amylose <=> ADP + Amylose (R02421, EC 2.4.1.21). Catalysed by starch synthase: glgA (PS1M3_37620).
5. Amylose <=> Starch (R02110, EC 2.4.1.18). Catalysed by 1,4-alpha-glucan branching enzyme: glgB (PS1M3_37580).

Lipoic acid biosynthesis, plants and bacteria, octanoyl-ACP => dihydrolipoyl-E2/H (module M00881, complete in this genome)
1. Octanoyl-[acp] <=> [Lipoyl-carrier protein E2]-N6-octanoyl-L-lysine. Octanoyl-[acp] + Lipoyl-carrier protein E2 <=> [Lipoyl-carrier protein E2]-N6-octanoyl-L-lysine + Acyl-carrier protein (R12427, EC 2.3.1.181). Catalysed by lipoyl(octanoyl) transferase: lipB (PS1M3_21210).
